Glycerolipid metabolism in Acinetobacter baumannii AYE
Subsystem of abamodel (karthik1290/Metrec), a genome-scale metabolic model of Acinetobacter baumannii AYE. It holds 7 reactions and 10 genes.

1. glycerate kinase (R213), EC 2.7.1.31
   ADP + 3-Phospho-D-glycerate <-> ATP + D-glycerate  (cytoplasm or cytosol)
   Genes: ABAYE0849

2. aldehyde dehydrogenase (R214), EC 1.2.1.3
   NADH + D-glycerate <-> NAD+; Nicotinamide adenine dinucleotide + D-Glyceraldehyde  (cytoplasm or cytosol)
   Genes: ABAYE1028 or ABAYE1460 or ABAYE2333 or ABAYE2837

3. glycerol kinase (R215), EC 2.7.1.30
   ATP + Glycerol -> ADP + sn-Glycerol 3-phosphate  (cytoplasm or cytosol)
   Genes: ABAYE0816

4. glycerol-3-phosphate acyltransferase (R218), EC 2.3.1.15
   Acetyl-CoA + sn-Glycerol 3-phosphate -> CoA; coenzyme A + 1-Acyl-sn-glycerol 3-phosphate  (cytoplasm or cytosol)
   Genes: ABAYE0397

5. bifunctional protein [wax ester synthase / acyl-CoA:diacylglycerol acyltransferase] (R219), EC 2.3.1.20
   CoA; coenzyme A + Triacylglycerol -> 0.015 Decanoic acid + 0.048 Dodecanoic acid + 0.003 Tetradecanoic acid + 0.003 Pentadecanoic acid + 0.281 Hexadecanoic acid + 0.192 Hexadecenoic acid + 0.017 Heptadecanoic acid + 0.016 Heptadecenoic acid + 0.008 Octadecanoic acid + 0.375 Octadecenoic acid + 0.041 beta-hydroxy dodecanoic acid + 1,2-Diacyl-sn-glycerol; 1,2-Diacylglycerol  (cytoplasm or cytosol)
   Genes: ABAYE0708

6. triacylglycerol lipase (R216), EC 3.1.1.3
   1,2-Diacyl-sn-glycerol; 1,2-Diacylglycerol -> 0.015 Decanoic acid + 0.048 Dodecanoic acid + 0.003 Tetradecanoic acid + 0.003 Pentadecanoic acid + 0.281 Hexadecanoic acid + 0.192 Hexadecenoic acid + 0.017 Heptadecanoic acid + 0.016 Heptadecenoic acid + 0.008 Octadecanoic acid + 0.375 Octadecenoic acid + 0.041 beta-hydroxy dodecanoic acid + Acylglycerol  (cytoplasm or cytosol)
   Genes: ABAYE0325 or ABAYE2810

7. triacylglycerol lipase (R217), EC 3.1.1.3
   Triacylglycerol -> 0.015 Decanoic acid + 0.048 Dodecanoic acid + 0.003 Tetradecanoic acid + 0.003 Pentadecanoic acid + 0.281 Hexadecanoic acid + 0.192 Hexadecenoic acid + 0.017 Heptadecanoic acid + 0.016 Heptadecenoic acid + 0.008 Octadecanoic acid + 0.375 Octadecenoic acid + 0.041 beta-hydroxy dodecanoic acid + 1,2-Diacyl-sn-glycerol; 1,2-Diacylglycerol  (cytoplasm or cytosol)
   Genes: ABAYE0325 or ABAYE2810